Path2Models BMID000000140507: Valine, leucine and isoleucine biosynthesis
Organism: Listeria monocytogenes serotype 4b (strain F2365)
24 reactions and 11 genes.
The model assigns no subsystems; reactions are grouped by the KEGG pathway of their KEGG reaction, so a group may be only a fragment of its pathway. Arrows are two-way because the pipeline did not curate directions.

- H2O + citraconate(2-) ⇌ D-erythro-3-methylmalate(2-) in the intracellular. R03898 (EC 4.2.1.35), encoded by LMOf2365_2012 or LMOf2365_2013.
- NADH(2-) + CO(2) + 2-oxobutanoate ⇌ D-erythro-3-methylmalate(2-) + NAD(+) in the intracellular. (2R,3S)-3-methylmalate:NAD+ oxidoreductase (EC 1.1.1.85, 1.1.1.n5), encoded by LMOf2365_2011.
- H(+) + NADH(2-) + (2S)-2-isopropyl-3-oxosuccinate(2-) ⇌ NAD(+) + (2R,3S)-3-isopropylmalate(2-) in the intracellular. 3-Isopropylmalate:NAD+ oxidoreductase (EC 1.1.1.85), encoded by LMOf2365_2011.
- (2R,3S)-3-isopropylmalate(2-) ⇌ 2-isopropylmaleate(2-) + H2O in the intracellular. 3-Isopropylmalate hydro-lyase (EC 4.2.1.33), encoded by LMOf2365_2012 or LMOf2365_2013.
- (2S)-2-isopropylmalate(2-) ⇌ 2-isopropylmaleate(2-) + H2O in the intracellular. 2-Isopropylmalate hydro-lyase (EC 4.2.1.33), encoded by LMOf2365_2012 or LMOf2365_2013.
- H(+) + NADH(2-) + NH4(+) + 4-methyl-2-oxopentanoate ⇌ L-leucine zwitterion + H2O + NAD(+) in the intracellular. L-leucine:NAD+ oxidoreductase (deaminating) (EC 1.4.1.9), encoded by LMOf2365_0999.
- 4-methyl-2-oxopentanoate + L-glutamate ⇌ L-leucine zwitterion + 2-oxoglutarate in the intracellular. L-Leucine:2-oxoglutarate aminotransferase (EC 2.6.1.42, 2.6.1.6, 2.6.1.67), encoded by LMOf2365_0999.
- 3-methyl-2-oxobutanoate + L-glutamate ⇌ L-valine zwitterion + 2-oxoglutarate in the intracellular. L-Valine:2-oxoglutarate aminotransferase (EC 2.6.1.42, 2.6.1.6), encoded by LMOf2365_0999.
- 2-oxoglutarate + L-isoleucine zwitterion ⇌ (S)-3-methyl-2-oxovalerate + L-glutamate in the intracellular. L-Isoleucine:2-oxoglutarate aminotransferase (EC 2.6.1.42, 2.6.1.67), encoded by LMOf2365_0999.
- H2O + (S)-3-methyl-2-oxovalerate ⇌ (2R,3R)-2,3-dihydroxy-3-methylpentanoate in the intracellular. (R)-2,3-Dihydroxy-3-methylpentanoate hydro-lyase (EC 4.2.1.9), encoded by LMOf2365_2006.
- H(+) + (R)-3-hydroxy-3-methyl-2-oxopentanoate + NADPH ⇌ (2R,3R)-2,3-dihydroxy-3-methylpentanoate + NADP(+) in the intracellular. (R)-2,3-Dihydroxy-3-methylpentanoate:NADP+ oxidoreductase (isomerizing) (EC 1.1.1.86), encoded by LMOf2365_2009.
- H(+) + 3-hydroxy-3-methyl-2-oxobutanoate + NADPH ⇌ NADP(+) + 2,3-dihydroxy-3-methylbutanoate in the intracellular. (R)-2,3-Dihydroxy-3-methylbutanoate:NADP+ oxidoreductase (isomerizing) (EC 1.1.1.86), encoded by LMOf2365_2009.
- 2,3-dihydroxy-3-methylbutanoate ⇌ H2O + 3-methyl-2-oxobutanoate in the intracellular. 2,3-Dihydroxy-3-methylbutanoate hydro-lyase (EC 4.2.1.9), encoded by LMOf2365_2006.
- H2O + acetyl-CoA(4-) + 3-methyl-2-oxobutanoate ⇌ H(+) + CoA + (2S)-2-isopropylmalate(2-) in the intracellular. acetyl-CoA:3-methyl-2-oxobutanoate C-acetyltransferase (thioester-hydrolysing, carboxymethyl-forming) (EC 2.3.3.13, 4.1.3.12), encoded by LMOf2365_2010.
- 3-methyl-2-oxobutanoate + L-alanine zwitterion ⇌ L-valine zwitterion + pyruvate in the intracellular. L-Valine:pyruvate aminotransferase (EC 2.6.1.66), encoded by LMOf2365_0999.
- H(+) + 2-oxobutanoate + pyruvate ⇌ (S)-2-hydroxy-2-ethyl-3-oxobutanoate + CO(2) in the intracellular. pyruvate:2-oxobutanoate acetaldehydetransferase (decarboxylating) (EC 2.2.1.6, 4.1.3.18), encoded by LMOf2365_2007 or LMOf2365_2008 or LMOf2365_2030.
- (S)-2-hydroxy-2-ethyl-3-oxobutanoate ⇌ (R)-3-hydroxy-3-methyl-2-oxopentanoate in the intracellular. (S)-2-Aceto-2-hydroxybutanoate:NADP+ oxidoreductase (isomerizing) (EC 1.1.1.86, 5.4.99.3), encoded by LMOf2365_2009.
- H(+) + 2 pyruvate ⇌ CO(2) + 2-acetyllactate in the intracellular. pyruvate:pyruvate acetaldehydetransferase (decarboxylating) (EC 2.2.1.6, 4.1.3.18), encoded by LMOf2365_2007 or LMOf2365_2008 or LMOf2365_2030.
- 3-hydroxy-3-methyl-2-oxobutanoate ⇌ 2-acetyllactate in the intracellular. 2-Acetolactate methylmutase (EC 1.1.1.86, 5.4.99.3), encoded by LMOf2365_2009.
- H(+) + (2S)-2-isopropyl-3-oxosuccinate(2-) ⇌ CO(2) + 4-methyl-2-oxopentanoate in the intracellular. R01652 (EC 1.1.1.85), encoded by LMOf2365_2011.
- H(+) + NADH(2-) + NH4(+) + 3-methyl-2-oxobutanoate ⇌ L-valine zwitterion + H2O + NAD(+) in the intracellular. L-Valine:NAD+ oxidoreductase(deaminating) (EC 1.4.1.23, 1.4.1.9), encoded by LMOf2365_0999.
- H2O + L-isoleucine zwitterion + NAD(+) ⇌ H(+) + NADH(2-) + NH4(+) + (S)-3-methyl-2-oxovalerate in the intracellular. L-Isoleucine:NAD+ oxidoreductase(deaminating) (EC 1.4.1.9), encoded by LMOf2365_0999.
- NH4(+) + 2-oxobutanoate ⇌ L-threonine zwitterion in the intracellular. L-threonine ammonia-lyase (2-oxobutanoate-forming) (EC 4.3.1.19), encoded by LMOf2365_2014.
- H2O + citraconate(2-) ⇌ D-citramalate(2-) in the intracellular. (R)-2-Methylmalate hydro-lyase (EC 4.2.1.35), encoded by LMOf2365_2012 or LMOf2365_2013.